# Glycerolipid metabolism - Variovorax paradoxus EPS
KEGG pathway vpe00561
Organism: Variovorax paradoxus EPS (Prokaryotes > Bacteria > Betaproteobacteria > Variovorax)
Projected from a reference pathway through KEGG orthologs, so not all of it need apply to this organism.
Class: Metabolism > Lipid metabolism

## Acylglycerol degradation (module M00098, partly present)
1) Triacylglycerol => 1,2-Diacyl-sn-glycerol. Triacylglycerol + H2O <=> 1,2-Diacyl-sn-glycerol + Fatty acid (R02250, EC 3.1.1.3). Catalysed by triacylglycerol lipase: Varpa_0199, Varpa_1373.
2) 1,2-Diacyl-sn-glycerol => 1-Acylglycerol. 1,2-Diacyl-sn-glycerol + H2O <=> 1-Acylglycerol + Fatty acid (R02687, EC 3.1.1.3). Catalysed by triacylglycerol lipase: Varpa_0199, Varpa_1373.
3) 1-Acylglycerol => Glycerol. Reaction R01351. No gene is listed for this step.

## Further reactions
* 1-Acyl-sn-glycerol 3-phosphate => Phosphatidate. Phosphatidate + CoA <=> 1-Acyl-sn-glycerol 3-phosphate + Acyl-CoA (R02241, EC 2.3.1.51). Catalysed by 1-acyl-sn-glycerol-3-phosphate acyltransferase: Varpa_5216, Varpa_5389.
* 1,2-Diacyl-sn-glycerol => Triacylglycerol. Triacylglycerol + CoA <=> 1,2-Diacyl-sn-glycerol + Acyl-CoA (R02251, EC 2.3.1.20). Catalysed by wax synthase / diacylglycerol O-acyltransferase: Varpa_5465.
* Glycerol => sn-Glycerol 3-phosphate. ATP + Glycerol <=> ADP + sn-Glycerol 3-phosphate (R00847, EC 2.7.1.30). Catalysed by glycerol kinase: Varpa_2221.
* Acyl phosphate + sn-Glycerol 3-phosphate => 1-Acyl-sn-glycerol 3-phosphate. Acyl phosphate + sn-Glycerol 3-phosphate <=> 1-Acyl-sn-glycerol 3-phosphate + Orthophosphate (R12241, EC 2.3.1.275). Catalysed by acyl phosphate:glycerol-3-phosphate acyltransferase: Varpa_4366.
* 1,2-Diacyl-sn-glycerol => Phosphatidate. ATP + 1,2-Diacyl-sn-glycerol <=> ADP + Phosphatidate (R02240, EC 2.7.1.107). Catalysed by diacylglycerol kinase (ATP): Varpa_2546.
* 1,2-Diacyl-sn-glycerol => 3-D-Glucosyl-1,2-diacylglycerol. UDP-glucose + 1,2-Diacyl-sn-glycerol <=> UDP + 3-D-Glucosyl-1,2-diacylglycerol (R02689, EC 2.4.1.315). Catalysed by processive 1,2-diacylglycerol beta-glucosyltransferase: Varpa_5682.
* 3-D-Glucosyl-1,2-diacylglycerol => Diglucosyldiacylglycerol. 3-D-Glucosyl-1,2-diacylglycerol + UDP-glucose <=> Diglucosyldiacylglycerol + UDP (R04377, EC 2.4.1.315). Catalysed by processive 1,2-diacylglycerol beta-glucosyltransferase: Varpa_5682.
* D-Glyceraldehyde <=> D-Glycerate. D-Glyceraldehyde + NAD+ + H2O <=> D-Glycerate + NADH + H+ (R01752, EC 1.2.1.3). Catalysed by aldehyde dehydrogenase (NAD+): Varpa_2524, Varpa_1084, Varpa_4339, Varpa_0617.
* D-Glycerate => 2-Phospho-D-glycerate. D-Glycerate + ATP <=> 2-Phospho-D-glycerate + ADP (R08572, EC 2.7.1.165). Catalysed by glycerate 2-kinase: Varpa_4534.
* Acyl-[acyl-carrier protein] => Acyl phosphate. Acyl-[acyl-carrier protein] + Orthophosphate <=> Acyl phosphate + Acyl-carrier protein (R12240, EC 2.3.1.274). Catalysed by phosphate acyltransferase: Varpa_1529.
